Path2Models BMID000000141692: Biosynthesis of unsaturated fatty acids
Organism: Staphylococcus epidermidis (strain ATCC 12228)
5 reactions and 6 genes.
The model assigns no subsystems; reactions are grouped by the KEGG pathway of their KEGG reaction, so a group may be only a fragment of its pathway. Arrows are two-way because the pipeline did not curate directions.

1. R07765 (MNXR1839_i), EC 1.3.1.93
   H(+) + NADH(2-) + (2E)-Octadecenoyl-[acp] ⇌ Octadecanoyl-[acyl-carrier protein] + NAD(+)  (intracellular)
   Genes: SE0712
   KEGG R07765

2. R07764 (MNXR148_i), EC 4.2.1.134
   H2O + (2E)-Octadecenoyl-[acp] ⇌ 3-Hydroxyoctadecanoyl-[acp]  (intracellular)
   Genes: SE1697
   KEGG R07764

3. R07763 (MNXR192_i), EC 1.1.1.100
   H(+) + 3-Oxostearoyl-[acp] + NADPH ⇌ 3-Hydroxyoctadecanoyl-[acp] + NADP(+)  (intracellular)
   Genes: SE0324 or SE0906 or SE0957
   KEGG R07763

4. R07759 (MNXR60504_i), EC 1.1.1.-, 1.1.1.211, 1.1.1.330
   H(+) + 3-oxooctadecanoyl-CoA(4-) + NADPH ⇌ 3-hydroxyoctadecanoyl-CoA(4-) + NADP(+)  (intracellular)
   Genes: SE0324 or SE0906 or SE0957
   KEGG R07759

5. R07762 (MNXR36453_i), EC 2.3.1.179, 2.3.1.199, 2.3.1.41
   CO(2) + 3-Oxostearoyl-[acp] + holo-[acyl-carrier protein] ⇌ carboxyacetyl-[acyl-carrier protein] + palmitoyl-[acyl-carrier protein]  (intracellular)
   Genes: SE0678
   KEGG R07762